Lactobacillus salivarius GJ-24 (Tjmoutinho/Lactobacillus): Pyrimidine metabolism
Organism: Ligilactobacillus salivarius
39 reactions and 34 genes.
The model file names no subsystems; reactions are grouped by the subsystem or pathway that their identifiers have in BiGG, VMH, KEGG or MetaCyc, so a group may be only a fragment of its pathway.

1. ATP:CMP phosphotransferase, EC 2.7.4.14, 2.7.4.25
   ATP + CMP + H+ ⇌ ADP + CDP  (cytosol)
   Genes: 1041521_._3_._peg_._1064

2. 2'-Deoxycytidine diphosphate:oxidized-thioredoxin 2'-oxidoreductase, EC 1.17.4.1
   CDP + trdrd → H2O + dCDP + trdox  (cytosol)
   Genes: 1041521_._3_._peg_._771 and 1041521_._3_._peg_._772 and 1041521_._3_._peg_._773

3. ATP:dCDP phosphotransferase, EC 2.7.4.6
   ATP + dCDP ⇌ ADP + dCTP  (cytosol)
   Genes: 1041521_._3_._peg_._1763

4. ATP:dCMP phosphotransferase, EC 2.7.4.14, 2.7.4.25
   ATP + H+ + dCMP ⇌ ADP + dCDP  (cytosol)
   Genes: 1041521_._3_._peg_._1064

5. NADPH:oxidized-thioredoxin oxidoreductase, EC 1.6.4.5, 1.8.1.9
   NADPH + H+ + trdox ⇌ NADP + trdrd  (cytosol)
   Genes: 1041521_._3_._peg_._1520 or 1041521_._3_._peg_._279

6. 2'-Deoxyuridine 5'-triphosphate:oxydized-thioredoxin 2'-oxidoreductase, EC 1.17.4.2
   CTP + trdrd → H2O + dCTP + trdox  (cytosol)
   Genes: 1041521_._3_._peg_._673

7. 2'-Deoxyuridine 5'-triphosphate:oxydized-thioredoxin 2'-oxidoreductase, EC 1.17.4.2
   UTP + trdrd → H2O + dUTP + trdox  (cytosol)
   Genes: 1041521_._3_._peg_._673

8. ATP:dUDP phosphotransferase, EC 2.7.4.6
   ATP + dUDP ⇌ ADP + dUTP  (cytosol)
   Genes: 1041521_._3_._peg_._1763

9. dUTP nucleotidohydrolase, EC 3.6.1.19, 3.6.1.23
   H2O + dUTP → PPi + 2 H+ + dUMP  (cytosol)
   Genes: 1041521_._3_._peg_._754

10. ATP:deoxyuridine 5'-phosphotransferase, EC 2.7.1.21
   ATP + Deoxyuridine ⇌ ADP + H+ + dUMP  (cytosol)
   Genes: 1041521_._3_._peg_._1297

11. ATP:dUMP phosphotransferase, EC 2.7.4.4, 2.7.4.9
   ATP + H+ + dUMP ⇌ ADP + dUDP  (cytosol)
   Genes: 1041521_._3_._peg_._1277

12. 5,10-Methylenetetrahydrofolate:dUMP C-methyltransferase, EC 2.1.1.45
   5-10-Methylenetetrahydrofolate + dUMP → dTMP + Dihydrofolate  (cytosol)
   Genes: 1041521_._3_._peg_._1175

13. ATP:thymidine 5'-phosphotransferase, EC 2.7.1.21
   ATP + Thymidine ⇌ ADP + H+ + dTMP  (cytosol)
   Genes: 1041521_._3_._peg_._1297

14. ATP:dTMP phosphotransferase, EC 2.7.4.12, 2.7.4.13, 2.7.4.9
   ATP + H+ + dTMP ⇌ ADP + dTDP  (cytosol)
   Genes: 1041521_._3_._peg_._781

15. ATP:dTDP phosphotransferase, EC 2.7.4.6
   ATP + dTDP ⇌ ADP + TTP  (cytosol)
   Genes: 1041521_._3_._peg_._1763

16. 2'-Deoxyuridine 5'-diphosphate:oxidized-thioredoxin 2'-oxidoreductase, EC 1.17.4.1
   UDP + trdrd → H2O + dUDP + trdox  (cytosol)
   Genes: 1041521_._3_._peg_._771 and 1041521_._3_._peg_._772 and 1041521_._3_._peg_._773

17. ATP:CDP phosphotransferase, EC 2.7.4.6
   ATP + CDP ⇌ ADP + CTP  (cytosol)
   Genes: 1041521_._3_._peg_._1763

18. UTP:ammonia ligase(ADP-forming), EC 6.3.4.2
   ATP + NH3 + UTP ⇌ ADP + Phosphate + CTP + 2 H+  (cytosol)
   Genes: 1041521_._3_._peg_._1614 or 1041521_._3_._peg_._4

19. dCMP aminohydrolase, EC 3.5.4.12
   H2O + H+ + dCMP → NH3 + dUMP  (cytosol)
   Genes: 1041521_._3_._peg_._1206

20. Orotidine-5'-phosphate:diphosphate phospho-alpha-D-ribosyl-transferase, EC 2.4.2.10
   PRPP + Orotate → PPi + H+ + Orotidylic acid  (cytosol)
   Genes: 1041521_._3_._peg_._1135 or 1041521_._3_._peg_._1218

21. orotidine-5'-phosphate carboxy-lyase (UMP-forming), EC 4.1.1.23
   H+ + Orotidylic acid → CO2 + UMP  (cytosol)
   Genes: 1041521_._3_._peg_._1136

22. GTP:uridine 5'-phosphotransferase, EC 2.7.1.48
   GTP + Uridine ⇌ GDP + H+ + UMP  (cytosol)
   Genes: 1041521_._3_._peg_._1151

23. ATP:UMP phosphotransferase, EC 2.7.4.14, 2.7.4.22, 2.7.4.4
   ATP + H+ + UMP ⇌ ADP + UDP  (cytosol)
   Genes: 1041521_._3_._peg_._573 or 1041521_._3_._peg_._1277

24. ATP:uridine 5'-phosphotransferase, EC 2.7.1.48
   ATP + Uridine ⇌ ADP + H+ + UMP  (cytosol)
   Genes: 1041521_._3_._peg_._1151

25. ITP:uridine 5'-phosphotransferase, EC 2.7.1.48
   ITP + Uridine ⇌ H+ + IDP + UMP  (cytosol)
   Genes: 1041521_._3_._peg_._1151

26. ITP:cytidine 5'-phosphotransferase, EC 2.7.1.48
   ITP + Cytidine ⇌ CMP + H+ + IDP  (cytosol)
   Genes: 1041521_._3_._peg_._1064

27. (S)-Dihydroorotate amidohydrolase, EC 3.5.2.3
   H2O + S-Dihydroorotate ⇌ H+ + N-Carbamoyl-L-aspartate  (cytosol)
   Genes: 1041521_._3_._peg_._55

28. GTP:cytidine 5'-phosphotransferase, EC 2.7.1.-, 2.7.1.48
   GTP + Cytidine ⇌ GDP + CMP + H+  (cytosol)
   Genes: 1041521_._3_._peg_._1151

29. hydrogen-carbonate:L-glutamine amido-ligase (ADP-forming, carbamate-phosphorylating), EC 6.3.5.5
   H2O + 2 ATP + L-Glutamine + H2CO3 → 2 ADP + Phosphate + L-Glutamate + 2 H+ + Carbamoylphosphate  (cytosol)
   Genes: (1041521_._3_._peg_._1137 or 1041521_._3_._peg_._53) and (1041521_._3_._peg_._1138 or 1041521_._3_._peg_._54)

30. Carbamoyl-phosphate:L-aspartate carbamoyltransferase, EC 2.1.3.2
   L-Aspartate + Carbamoylphosphate → Phosphate + H+ + N-Carbamoyl-L-aspartate  (cytosol)
   Genes: 1041521_._3_._peg_._56

31. ATP:cytidine 5'-phosphotransferase, EC 2.7.1.-, 2.7.1.213, 2.7.1.48
   ATP + Cytidine ⇌ ADP + CMP + H+  (cytosol)
   Genes: 1041521_._3_._peg_._1151

32. Deoxycytidine aminohydrolase, EC 3.5.4.14, 3.5.4.5
   H2O + H+ + Deoxycytidine → NH3 + Deoxyuridine  (cytosol)
   Genes: 1041521_._3_._peg_._1351

33. Cytidine aminohydrolase, EC 3.5.4.5
   H2O + H+ + Cytidine → NH3 + Uridine  (cytosol)
   Genes: 1041521_._3_._peg_._1351

34. Uridine:phosphate alpha-D-ribosyltransferase, EC 2.4.2.2, 2.4.2.3
   Phosphate + Uridine ⇌ Uracil + Ribose 1-phosphate  (cytosol)
   Genes: 1041521_._3_._peg_._1637

35. uracil hydro-lyase (adding D-ribose 5-phosphate;pseudouridine-5'-phosphate-forming), EC 3.2.-.-, 4.2.1.70
   Uracil + ribose-5-phosphate → H2O + Pseudouridine 5'-phosphate  (cytosol)
   Genes: 1041521_._3_._peg_._1033 and 1041521_._3_._peg_._1141 and 1041521_._3_._peg_._1513

36. UMP:diphosphate phospho-alpha-D-ribosyltransferase, EC 2.4.2.9
   Uracil + PRPP → PPi + H+ + UMP  (cytosol)
   Genes: 1041521_._3_._peg_._1140 and 1041521_._3_._peg_._1293

37. ATP:UDP phosphotransferase, EC 2.7.4.6
   ATP + UDP ⇌ ADP + UTP  (cytosol)
   Genes: 1041521_._3_._peg_._1763

38. UTP:L-glutamine amido-ligase (ADP-forming), EC 6.3.4.2
   H2O + ATP + L-Glutamine + UTP → ADP + Phosphate + L-Glutamate + CTP + 2 H+  (cytosol)
   Genes: 1041521_._3_._peg_._1614 or 1041521_._3_._peg_._4

39. UTP:cytidine 5'-phosphotransferase, EC 2.7.1.48
   UTP + Cytidine ⇌ UDP + CMP + H+  (cytosol)
   Genes: 1041521_._3_._peg_._1151